AGORA2 Shigella dysenteriae CDC 74 1112: Starch and sucrose metabolism
Organism: Shigella dysenteriae CDC 74 1112
14 reactions and 9 genes.

1. Amylomaltase (maltotriose) (AMALT1), EC 2.4.1.25
   Maltose + maltotriose -> D-glucose + Maltotetraose  (cytosol)
   Genes: SDB_RS11475

2. Amylomaltase (maltotetraose) (AMALT2), EC 2.4.1.25
   Maltose + Maltotetraose -> D-glucose + maltopentaose  (cytosol)
   Genes: SDB_RS11475

3. Amylomaltase (maltopentaose) (AMALT3), EC 2.4.1.25
   Maltose + maltopentaose -> D-glucose + Maltohexaose  (cytosol)
   Genes: SDB_RS11475

4. Amylomaltase (maltohexaose) (AMALT4), EC 2.4.1.25
   Maltose + Maltohexaose -> D-glucose + maltoheptaose  (cytosol)
   Genes: SDB_RS11475

5. Maltodextrin phosphorylase (maltoheptaose) (MLTP3), EC 2.4.1.1
   maltoheptaose + phosphate <-> D-Glucose 1-phosphate + Maltohexaose  (cytosol)
   Genes: SDB_RS11480

6. Maltodextrin phosphorylase (maltopentaose) (MLTP1), EC 2.4.1.1
   maltopentaose + phosphate <-> D-Glucose 1-phosphate + Maltotetraose  (cytosol)
   Genes: SDB_RS11480

7. Maltodextrin phosphorylase (maltohexaose) (MLTP2), EC 2.4.1.1
   Maltohexaose + phosphate <-> D-Glucose 1-phosphate + maltopentaose  (cytosol)
   Genes: SDB_RS11480

8. 1,4-beta-D-Glucan glucohydrolase, reversible (BGLAr), EC 3.2.1.21
   cellobiose + H2O <-> 2 beta D-glucose  (cytosol)
   Genes: SDB_RS16065

9. glycogen synthase (ADPGlc) (GLCS1), EC 2.4.1.21
   ADP alpha-D-glucoside(2-) -> ADP + Glycogen + H+  (cytosol)
   Genes: SDB_RS00760

10. glycogen phosphorylase (GLCP)
   Glycogen + phosphate -> D-Glucose 1-phosphate  (cytosol)
   Genes: SDB_RS11480 or SDB_RS00755

11. maltose O-acetyltransferase (MALTATr), EC 2.3.1.79
   Acetyl-CoA + Maltose <-> Acetyl-maltose + CoA  (cytosol)
   Genes: SDB_RS15820

12. trehalose-6-phosphate hydrolase (TRE6PH), EC 3.2.1.93
   H2O + alpha,alpha-Trehalose 6-phosphate -> D-Glucose 6-phosphate + D-glucose  (cytosol)
   Genes: SDB_RS12840

13. trehalose-phosphatase (TRE6PP), EC 3.1.3.12
   H2O + alpha,alpha-Trehalose 6-phosphate -> phosphate + Trehalose  (cytosol)
   Genes: SDB_RS19035

14. Alpha, Alpha-Trehalase (TREH), EC 3.2.1.28
   H2O + Trehalose -> 2 D-glucose  (cytosol)
   Genes: SDB_RS01180

Genes: SDB_RS11475, SDB_RS16065, SDB_RS11480, SDB_RS00755, SDB_RS00760, SDB_RS15820, SDB_RS12840, SDB_RS19035, SDB_RS01180